One subsystem of AGORA2 Campylobacter jejuni subsp jejuni PT14, a genome-scale metabolic model of Campylobacter jejuni subsp jejuni PT14, version 2.01: 19 reactions and 20 genes.

reaction | equation | compartment | EC | gene rule | PMID
alcohol dehydrogenase (ethanol) | Ethanol + Nicotinamide adenine dinucleotide ⇌ Acetaldehyde + proton + Nicotinamide adenine dinucleotide - reduced | cytosol | 1.1.1.1, 1.1.1.71 | (A911_RS07600 or WP_002890598.1) or (A911_RS07600 or WP_002890598.1) | -
Aldehyde Dehydrogenase (Acetaldehyde, NAD) | Acetaldehyde + Water + Nicotinamide adenine dinucleotide → Acetate + 2 proton + Nicotinamide adenine dinucleotide - reduced | cytosol | 1.2.1.3, 1.2.1.5 | WP_002888147.1 | -
Acetyl Coenzyme A Synthetase | Acetate + ATP + Coenzyme A → Acetyl-CoA + AMP + Diphosphate | cytosol | 6.2.1.1 | A911_RS07545 or WP_015016498.1 | -
Enolase | D-Glycerate 2-phosphate ⇌ Water + Phosphoenolpyruvate | cytosol | 4.2.1.11 | 1201032.3.1606_3.peg | -
Pyruvate Kinase | ADP + proton + Phosphoenolpyruvate → ATP + Pyruvate | cytosol | 2.7.1.40 | 1201032.3.378_36.peg | -
L-Lactate Dehydrogenase | L-lactate + Nicotinamide adenine dinucleotide ⇌ proton + Nicotinamide adenine dinucleotide - reduced + Pyruvate | cytosol | 1.1.1.27 | (WP_002890177.1 or A911_RS05760) or (A911_RS05760 or WP_002890177.1) | -
phosphoenolpyruvate synthase | ATP + Water + Pyruvate → AMP + 2 proton + Phosphoenolpyruvate + hydrogenphosphate | cytosol | 2.7.9.2 | A911_RS07005 | -
Fructose-Bisphosphate Aldolase | D-Fructose 1,6-bisphosphate ⇌ Dihydroxyacetone phosphate + Glyceraldehyde 3-phosphate | cytosol | 4.1.2.13 | 1201032.3.580_5.peg | -
Triose-Phosphate Isomerase | Dihydroxyacetone phosphate ⇌ Glyceraldehyde 3-phosphate | cytosol | 5.3.1.1 | 1201032.3.1358_45.peg | -
D-Glyceraldehyde-3-phosphate:NADP+ oxidoreductase(phosphorylating) | Glyceraldehyde 3-phosphate + Nicotinamide adenine dinucleotide phosphate + hydrogenphosphate ⇌ 3-Phospho-D-glyceroyl phosphate + proton + Nicotinamide adenine dinucleotide phosphate - reduced | cytosol | 1.2.1.13, 1.2.1.59 | 1201032.3.476_12.peg | -
Diphosphoglyceromutase | 3-Phospho-D-glyceroyl phosphate ⇌ 2,3-bisphosphonato-D-glycerate(5-) + proton | cytosol | 5.4.2.4 | A911_RS06950 | -
Phosphoglycerate Kinase | 3-Phospho-D-glycerate + ATP ⇌ 3-Phospho-D-glyceroyl phosphate + ADP | cytosol | 2.7.2.3 | 1201032.3.1359_30.peg | -
Fructose-Bisphosphatase | D-Fructose 1,6-bisphosphate + Water → D-Fructose 6-phosphate + hydrogenphosphate | cytosol | 3.1.3.11 | 1201032.3.815_8.peg | -
beta-D-Glucose 6-phosphate ketol-isomerase | beta-D-glucose 6-phosphate ⇌ D-Fructose 6-phosphate | cytosol | 5.3.1.9 | WP_002855462.1 or A911_RS07535 | -
Glucose-6-Phosphate Isomerase | D-Glucose 6-phosphate ⇌ D-Fructose 6-phosphate | cytosol | 5.3.1.9 | 1201032.3.1471_27.peg | -
Phosphoglycerate Mutase | D-Glycerate 2-phosphate ⇌ 3-Phospho-D-glycerate | cytosol | 5.4.2.1, 5.4.2.11, 5.4.2.12 | 1201032.3.420_34.peg | -
Phosphoglucomutase | D-Glucose 1-phosphate ⇌ D-Glucose 6-phosphate | cytosol | 5.4.2.2, 5.4.2.5, 5.4.2.8 | A911_RS06950 | -
alpha-D-Glucose 6-phosphate ketol-isomerase | D-Glucose 6-phosphate ⇌ beta-D-glucose 6-phosphate | cytosol | 5.3.1.9 | A911_RS07535 or WP_002855462.1 | -
D-Glyceraldehyde:NAD+ Oxidoreductase Ec:1.2.1.3 | D-Glyceraldehyde + Water + Nicotinamide adenine dinucleotide ⇌ D-glycerate + 2 proton + Nicotinamide adenine dinucleotide - reduced | cytosol | 1.2.1.3 | WP_002888147.1 | -

Genes: A911_RS07545, WP_015016498.1, A911_RS07600, WP_002890598.1, WP_002888147.1, A911_RS06950, 1201032.3.1606_3.peg, 1201032.3.580_5.peg, 1201032.3.815_8.peg, A911_RS07535, WP_002855462.1, 1201032.3.476_12.peg, WP_002890177.1, A911_RS05760, 1201032.3.1471_27.peg, 1201032.3.1359_30.peg, 1201032.3.420_34.peg, A911_RS07005, 1201032.3.378_36.peg, 1201032.3.1358_45.peg

Subsystem: Glycolysis/gluconeogenesis